iJN1463_naringenin_corrected (SBGlab/introduccion_a_FLYCOP): Alternate Carbon and Nitrogen source, Dipeptide Metabolism
Organism: Pseudomonas putida KT2440
19 reactions and 5 genes.
The model file names no subsystems; reactions are grouped by the subsystem or pathway that their identifiers have in BiGG, VMH, KEGG or MetaCyc, so a group may be only a fragment of its pathway.

1. 1 Pyrroline 2 carboxylate cyclation (1P2CBXLCYCL)
   5-Amino-2-oxopentanoate ⇌ 1-Pyrroline-2-carboxylate + H+ + H2O  (cytosol)
   Genes: PP_s0001

2. Aminopeptidase  Ala His (AMPTASEAH)
   L alaninylhistidine + H2O → L-Alanine + L-Histidine  (cytosol)
   Genes: PP_0980 or PP_2017

3. Aminopeptidase  Ala Leu (AMPTASEAL)
   L alaninylleucine + H2O → L-Alanine + L-Leucine  (cytosol)
   Genes: PP_0980 or PP_2017

4. Aminopeptidase  Ala Thr (AMPTASEAT)
   L alaninylthreonine + H2O → L-Alanine + L-Threonine  (cytosol)
   Genes: PP_0980 or PP_2017

5. Aminopeptidase  Ala Trp (AMPTASEATRP)
   L alaninyltryptophan + H2O → L-Alanine + L-Tryptophan  (cytosol)
   Genes: PP_0980 or PP_2017

6. Hydrolysis of glycylycine for uptake (GLYGLYCNc)
   Glycylglycine + H2O → 2 Glycine  (cytosol)
   Genes: PP_0980 or PP_2017

7. Aminopeptidase  Gly Gln (AMPTASEGGLN)
   L glycinylglutamine + H2O → L-Glutamine + Glycine  (cytosol)
   Genes: PP_0980 or PP_2017

8. Aminopeptidase  Gly Glu (AMPTASEGGLU)
   L glycinylglutamate + H2O → L-Glutamate + Glycine  (cytosol)
   Genes: PP_0980 or PP_2017

9. Aminopeptidase  Gly Met (AMPTASEGM)
   L Glycinylmethionine + H2O → Glycine + L-Methionine  (cytosol)
   Genes: PP_0980 or PP_2017

10. Hydrolysis of glycylphenylalanine (GLYPHEHYc), EC 3.4.11.2, 3.4.13
   Glycylphenylalanine + H2O → Glycine + L-Phenylalanine  (cytosol)
   Genes: PP_2017 or PP_0980

11. Aminopeptidase  Gly Ser (AMPTASEGS)
   L glycinylserine + H2O → Glycine + L-Serine  (cytosol)
   Genes: PP_0980 or PP_2017

12. Aminopeptidase  His Gly (AMPTASEHG)
   H2O + L histidinylglycine → Glycine + L-Histidine  (cytosol)
   Genes: PP_0980 or PP_2017

13. Aminopeptidase  His His (AMPTASEHH)
   H2O + L histidinylhistidine → 2 L-Histidine  (cytosol)
   Genes: PP_0980 or PP_2017

14. Hydrolysis of Leucylleucine in the small intestine for cellular uptake (LEULEULAPc), EC 3.4.13
   Leucylleucine + H2O → 2 L-Leucine  (cytosol)
   Genes: PP_0980 or PP_2017

15. Beta Alaninamide amidohydrolase (BALAMDAH)
   Beta Alaninamide + H2O → Beta-Alanine + Ammonium  (cytosol)
   Genes: PP_3846 or PP_3844

16. Beta alanine L alanine dipeptidase (DALAALAD)
   Beta alanylL alanine + H2O → D-Alanine + L-Alanine  (cytosol)
   Genes: PP_3844

17. Beta alanine beta alanine dipeptidase (DALADALAD)
   Beta alanyl beta alanine + H2O → 2 D-Alanine  (cytosol)
   Genes: PP_3844

18. Beta alanine L glycine dipeptidase (DALAGLYD)
   Beta alanylL glycine + H2O → D-Alanine + Glycine  (cytosol)
   Genes: PP_3844

19. Beta alanine L leucine dipeptidase (DALALEUD)
   Beta alanylL leucine + H2O → D-Alanine + L-Leucine  (cytosol)
   Genes: PP_3844

Genes: PP_s0001, PP_0980, PP_2017, PP_3846, PP_3844